L-histidine biosynthesis in an organism or community that the file does not name
Subsystem of agita_genomic (mishakula-group/Dechloromonas_agitata_GSM), a genome-scale metabolic model of an organism or community that the file does not name. It holds 11 reactions and 10 genes.

- ATP-c0 + PRPP-c0 -> PPi-c0 + H+-c0 + Phosphoribosyl-ATP-c0 in the cytosol. 1-(5-phospho-D-ribosyl)-ATP:diphosphate phospho-alpha-D-ribosyl-transferase (EC 2.4.2.17), encoded by NZ_KI912532_1_1774743_1775381.
- NAD-c0 + L-Histidinol-c0 <-> H+-c0 + NADH-c0 + L-Histidinal in the cytosol. L-Histidinol:NAD+ oxidoreductase (EC 1.1.1.23), encoded by NZ_KI912532_1_1775395_1776690.
- H2O-c0 + NAD-c0 + L-Histidinal -> 2 H+-c0 + NADH-c0 + L-Histidine-c0 in the cytosol. L-Histidinal:NAD+ oxidoreductase (EC 1.1.1.23), encoded by NZ_KI912532_1_1775395_1776690.
- 2 H+-c0 + L-Glutamate-c0 + D-erythro-imidazol-glycerol-phosphate-c0 + AICAR-c0 <-> L-Glutamine-c0 + phosphoribulosylformimino-AICAR-phosphate-c0 in the cytosol. R04558 (EC 4.3.2.10), encoded by NZ_KI912532_1_1779563_1780186 and NZ_KI912532_1_1780976_1781731.
- H+-c0 + phosphoribosylformiminoaicar-phosphate-c0 <-> phosphoribulosylformimino-AICAR-phosphate-c0 in the cytosol. N-(5'-Phospho-D-ribosylformimino)-5-amino-1- (5''-phospho-D-ribosyl)-4-imidazolecarboxamide ketol-isomerase (EC 5.3.1.16), encoded by NZ_KI912532_1_1780224_1780973.
- H2O-c0 + Phosphoribosyl-ATP-c0 -> PPi-c0 + 2 H+-c0 + Phosphoribosyl-AMP-c0 in the cytosol. Phosphoribosyl-ATP pyrophosphohydrolase (EC 3.6.1.31), no gene assigned.
- H2O-c0 + Phosphoribosyl-AMP-c0 <-> phosphoribosylformiminoaicar-phosphate-c0 in the cytosol. 1-(5-phospho-D-ribosyl)-AMP 1,6-hydrolase (EC 3.5.4.19), encoded by NZ_KI912532_1_1781734_1782129.
- 2-Oxoglutarate-c0 + L-histidinol-phosphate-c0 <-> L-Glutamate-c0 + imidazole acetol-phosphate-c0 in the cytosol. 5-Amino-2-oxopentanoate:2-oxoglutarate aminotransferase (EC 2.6.1.9), encoded by NZ_KI912532_1_1778870_1777818 or NZ_KI912532_1_3331582_3330539.
- D-erythro-imidazol-glycerol-phosphate-c0 -> H2O-c0 + imidazole acetol-phosphate-c0 in the cytosol. D-erythro-1-(Imidazol-4-yl)glycerol 3-phosphate hydro-lyase (EC 4.2.1.19), encoded by NZ_KI912532_1_1778952_1779533.
- H2O-c0 + 2 NAD-c0 + L-Histidinol-c0 -> 3 H+-c0 + 2 NADH-c0 + L-Histidine-c0 in the cytosol. L-Histidinol:NAD+ oxidoreductase (EC 1.1.1.23), encoded by NZ_KI912532_1_1775395_1776690.
- H2O-c0 + L-histidinol-phosphate-c0 -> Phosphate-c0 + L-Histidinol-c0 in the cytosol. L-Histidinol-phosphate phosphohydrolase (EC 3.1.3.15), encoded by NZ_KI912532_1_3525582_3526247.